A KEGG organism pathway
Organism: Staphylococcus argenteus (Prokaryotes > Bacteria > Bacilli > Staphylococcus)
Derived from the reference map by orthology, which does not show that the pathway is active here.

Reaction sequence 1:
1. Pyruvate => (S)-2-Acetolactate. (S)-2-Acetolactate + CO2 <=> 2 Pyruvate (R00226, EC 2.2.1.6). Catalysed by acetolactate synthase I/II/III large subunit: SAMSHR1132_18760, SAMSHR1132_20380; acetolactate synthase I/III small subunit: SAMSHR1132_18770.
2. (S)-2-Acetolactate <=> 3-Hydroxy-3-methyl-2-oxobutanoic acid (R05071, EC 1.1.1.86). Catalysed by ketol-acid reductoisomerase: SAMSHR1132_18780.
3. 3-Hydroxy-3-methyl-2-oxobutanoic acid => (R)-2,3-Dihydroxy-3-methylbutanoate. (R)-2,3-Dihydroxy-3-methylbutanoate + NADP+ <=> 3-Hydroxy-3-methyl-2-oxobutanoic acid + NADPH + H+ (R04440, EC 1.1.1.86). Catalysed by ketol-acid reductoisomerase: SAMSHR1132_18780.
  Alternative to steps 2-3: (S)-2-Acetolactate => (R)-2,3-Dihydroxy-3-methylbutanoate. (R)-2,3-Dihydroxy-3-methylbutanoate + NADP+ <=> (S)-2-Acetolactate + NADPH + H+ (R04439, EC 1.1.1.86). Catalysed by ketol-acid reductoisomerase: SAMSHR1132_18780.
4. (R)-2,3-Dihydroxy-3-methylbutanoate => 3-Methyl-2-oxobutanoic acid. (R)-2,3-Dihydroxy-3-methylbutanoate <=> 3-Methyl-2-oxobutanoic acid + H2O (R04441, EC 4.2.1.9). Catalysed by dihydroxy-acid dehydratase: SAMSHR1132_18750.
5. 3-Methyl-2-oxobutanoic acid <=> L-Valine. L-Valine + 2-Oxoglutarate <=> 3-Methyl-2-oxobutanoic acid + L-Glutamate (R01214, EC 2.6.1.42). Catalysed by branched-chain amino acid aminotransferase: SAMSHR1132_04980.
6. New starting compound: 2-Oxobutanoate => (S)-2-Aceto-2-hydroxybutanoate. Pyruvate + 2-Oxobutanoate <=> (S)-2-Aceto-2-hydroxybutanoate + CO2 (R08648, EC 2.2.1.6). Catalysed by acetolactate synthase I/II/III large subunit: SAMSHR1132_18760, SAMSHR1132_20380; acetolactate synthase I/III small subunit: SAMSHR1132_18770.
7. (S)-2-Aceto-2-hydroxybutanoate <=> (R)-3-Hydroxy-3-methyl-2-oxopentanoate (R05069, EC 1.1.1.86). Catalysed by ketol-acid reductoisomerase: SAMSHR1132_18780.
8. (R)-3-Hydroxy-3-methyl-2-oxopentanoate => (R)-2,3-Dihydroxy-3-methylpentanoate. (R)-2,3-Dihydroxy-3-methylpentanoate + NADP+ <=> (R)-3-Hydroxy-3-methyl-2-oxopentanoate + NADPH + H+ (R05068, EC 1.1.1.86). Catalysed by ketol-acid reductoisomerase: SAMSHR1132_18780.
9. (R)-2,3-Dihydroxy-3-methylpentanoate => (S)-3-Methyl-2-oxopentanoic acid. (R)-2,3-Dihydroxy-3-methylpentanoate <=> (S)-3-Methyl-2-oxopentanoic acid + H2O (R05070, EC 4.2.1.9). Catalysed by dihydroxy-acid dehydratase: SAMSHR1132_18750.
10. (S)-3-Methyl-2-oxopentanoic acid <=> L-Isoleucine. L-Isoleucine + 2-Oxoglutarate <=> (S)-3-Methyl-2-oxopentanoic acid + L-Glutamate (R02199, EC 2.6.1.42). Catalysed by branched-chain amino acid aminotransferase: SAMSHR1132_04980.

Reaction sequence 2 (genes listed for only part of it):
1. L-Aspartate => 4-Phospho-L-aspartate. ATP + L-Aspartate <=> ADP + 4-Phospho-L-aspartate (R00480, EC 2.7.2.4). Catalysed by aspartate kinase: SAMSHR1132_11720, SAMSHR1132_12340.
2. 4-Phospho-L-aspartate => L-Aspartate 4-semialdehyde. L-Aspartate 4-semialdehyde + Orthophosphate + NADP+ <=> 4-Phospho-L-aspartate + NADPH + H+ (R02291, EC 1.2.1.11). Catalysed by aspartate-semialdehyde dehydrogenase: SAMSHR1132_12350.
3. L-Aspartate 4-semialdehyde => L-Homoserine. L-Homoserine + NAD+ <=> L-Aspartate 4-semialdehyde + NADH + H+ (R01773, EC 1.1.1.3). Catalysed by homoserine dehydrogenase: SAMSHR1132_11730. Alternatively: L-Homoserine + NADP+ <=> L-Aspartate 4-semialdehyde + NADPH + H+ (R01775, EC 1.1.1.3). Catalysed by homoserine dehydrogenase: SAMSHR1132_11730.
4. L-Homoserine => O-Succinyl-L-homoserine. Succinyl-CoA + L-Homoserine <=> CoA + O-Succinyl-L-homoserine (R01777, EC 2.3.1.46). Catalysed by homoserine O-acetyltransferase/O-succinyltransferase: SAMSHR1132_00120.
5. O-Succinyl-L-homoserine => L-Cystathionine. O-Succinyl-L-homoserine + L-Cysteine <=> L-Cystathionine + Succinate (R03260, EC 2.5.1.48). Catalysed by cystathionine gamma-synthase: SAMSHR1132_03320.
6. From the product of step 3: L-Homoserine => O-Phospho-L-homoserine. ATP + L-Homoserine <=> ADP + O-Phospho-L-homoserine (R01771, EC 2.7.1.39). Catalysed by homoserine kinase: SAMSHR1132_11750.
7. O-Phospho-L-homoserine => L-Cystathionine. Reaction R13363. No gene is listed for this step.
8. L-Cystathionine => L-Homocysteine. L-Cystathionine + H2O <=> L-Homocysteine + Ammonia + Pyruvate (R01286, EC 4.4.1.13). Catalysed by cysteine-S-conjugate beta-lyase: SAMSHR1132_03310.
9. L-Homocysteine => L-Methionine. 5-Methyltetrahydrofolate + L-Homocysteine <=> Tetrahydrofolate + L-Methionine (R00946, EC 2.1.1.13). Catalysed by methionine synthase / methylenetetrahydrofolate reductase (NADH): SAMSHR1132_03300. Alternatively: 5-Methyltetrahydropteroyltri-L-glutamate + L-Homocysteine <=> Tetrahydropteroyltri-L-glutamate + L-Methionine (R04405, EC 2.1.1.14). Catalysed by 5-methyltetrahydropteroyltriglutamate--homocysteine methyltransferase: SAMSHR1132_03290.

Reaction sequence 3:
1. Phosphoenolpyruvate + D-Erythrose 4-phosphate => 2-Dehydro-3-deoxy-D-arabino-heptonate 7-phosphate. Phosphoenolpyruvate + D-Erythrose 4-phosphate + H2O <=> 2-Dehydro-3-deoxy-D-arabino-heptonate 7-phosphate + Orthophosphate (R01826, EC 2.5.1.54). Catalysed by 3-deoxy-7-phosphoheptulonate synthase / chorismate mutase: SAMSHR1132_15870.
2. 2-Dehydro-3-deoxy-D-arabino-heptonate 7-phosphate => 3-Dehydroquinate. 2-Dehydro-3-deoxy-D-arabino-heptonate 7-phosphate <=> 3-Dehydroquinate + Orthophosphate (R03083, EC 4.2.3.4). Catalysed by 3-dehydroquinate synthase: SAMSHR1132_13050.
3. 3-Dehydroquinate => 3-Dehydroshikimate. 3-Dehydroquinate <=> 3-Dehydroshikimate + H2O (R03084, EC 4.2.1.10). Catalysed by 3-dehydroquinate dehydratase I: SAMSHR1132_07530.
4. 3-Dehydroshikimate => Shikimate. Shikimate + NADP+ <=> 3-Dehydroshikimate + NADPH + H+ (R02413, EC 1.1.1.25). Catalysed by shikimate dehydrogenase: SAMSHR1132_14350.
5. Shikimate => Shikimate 3-phosphate. ATP + Shikimate <=> ADP + Shikimate 3-phosphate (R02412, EC 2.7.1.71). Catalysed by shikimate kinase: SAMSHR1132_13780.
6. Shikimate 3-phosphate => 5-O-(1-Carboxyvinyl)-3-phosphoshikimate. Phosphoenolpyruvate + Shikimate 3-phosphate <=> Orthophosphate + 5-O-(1-Carboxyvinyl)-3-phosphoshikimate (R03460, EC 2.5.1.19). Catalysed by 3-phosphoshikimate 1-carboxyvinyltransferase: SAMSHR1132_13040.
7. 5-O-(1-Carboxyvinyl)-3-phosphoshikimate => Chorismate. 5-O-(1-Carboxyvinyl)-3-phosphoshikimate <=> Chorismate + Orthophosphate (R01714, EC 4.2.3.5). Catalysed by chorismate synthase: SAMSHR1132_13060.

Reaction sequence 4:
1. Glycerone phosphate <=> D-Glyceraldehyde 3-phosphate. D-Glyceraldehyde 3-phosphate <=> Glycerone phosphate (R01015, EC 5.3.1.1). Catalysed by triosephosphate isomerase (TIM): SAMSHR1132_07200.
2. D-Glyceraldehyde 3-phosphate <=> 3-Phospho-D-glyceroyl phosphate. D-Glyceraldehyde 3-phosphate + Orthophosphate + NAD+ <=> 3-Phospho-D-glyceroyl phosphate + NADH + H+ (R01061, EC 1.2.1.12, 1.2.1.59). Catalysed by glyceraldehyde 3-phosphate dehydrogenase (phosphorylating): SAMSHR1132_07180; glyceraldehyde-3-phosphate dehydrogenase (NAD(P)+) (phosphorylating): SAMSHR1132_15140. Alternatively: D-Glyceraldehyde 3-phosphate + Orthophosphate + NADP+ <=> 3-Phospho-D-glyceroyl phosphate + NADPH + H+ (R01063, EC 1.2.1.59). Catalysed by glyceraldehyde-3-phosphate dehydrogenase (NAD(P)+) (phosphorylating): SAMSHR1132_15140.
3. 3-Phospho-D-glyceroyl phosphate <=> 3-Phospho-D-glycerate. ATP + 3-Phospho-D-glycerate <=> ADP + 3-Phospho-D-glyceroyl phosphate (R01512, EC 2.7.2.3). Catalysed by phosphoglycerate kinase: SAMSHR1132_07190.
4. 3-Phospho-D-glycerate <=> 2-Phospho-D-glycerate. 2-Phospho-D-glycerate <=> 3-Phospho-D-glycerate (R01518, EC 5.4.2.11, 5.4.2.12). Catalysed by 2,3-bisphosphoglycerate-dependent phosphoglycerate mutase: SAMSHR1132_03480, SAMSHR1132_22450; 2,3-bisphosphoglycerate-independent phosphoglycerate mutase: SAMSHR1132_07210.
5. 2-Phospho-D-glycerate <=> Phosphoenolpyruvate. 2-Phospho-D-glycerate <=> Phosphoenolpyruvate + H2O (R00658, EC 4.2.1.11). Catalysed by enolase 1/2/3: SAMSHR1132_07220.
6. Phosphoenolpyruvate => Pyruvate. ATP + Pyruvate <=> ADP + Phosphoenolpyruvate (R00200, EC 2.7.1.40). Catalysed by pyruvate kinase: SAMSHR1132_15480.

Reaction sequence 5:
1. Chorismate => Anthranilate. Chorismate + Ammonia <=> Anthranilate + Pyruvate + H2O (R00985, EC 4.1.3.27). Catalysed by anthranilate synthase component I: SAMSHR1132_12100; anthranilate synthase component II: SAMSHR1132_12110. Alternatively: Chorismate + L-Glutamine <=> Anthranilate + Pyruvate + L-Glutamate (R00986, EC 4.1.3.27). Catalysed by anthranilate synthase component I: SAMSHR1132_12100; anthranilate synthase component II: SAMSHR1132_12110.
2. Anthranilate => N-(5-Phospho-D-ribosyl)anthranilate. N-(5-Phospho-D-ribosyl)anthranilate + Diphosphate <=> Anthranilate + 5-Phospho-alpha-D-ribose 1-diphosphate (R01073, EC 2.4.2.18). Catalysed by anthranilate phosphoribosyltransferase: SAMSHR1132_12120.
3. N-(5-Phospho-D-ribosyl)anthranilate <=> 1-(2-Carboxyphenylamino)-1-deoxy-D-ribulose 5-phosphate (R03509, EC 5.3.1.24). Catalysed by phosphoribosylanthranilate isomerase: SAMSHR1132_12140.
4. 1-(2-Carboxyphenylamino)-1-deoxy-D-ribulose 5-phosphate => Indoleglycerol phosphate. 1-(2-Carboxyphenylamino)-1-deoxy-D-ribulose 5-phosphate <=> Indoleglycerol phosphate + CO2 + H2O (R03508, EC 4.1.1.48). Catalysed by indole-3-glycerol phosphate synthase: SAMSHR1132_12130.
5. Indoleglycerol phosphate => L-Tryptophan. L-Serine + Indoleglycerol phosphate <=> L-Tryptophan + D-Glyceraldehyde 3-phosphate + H2O (R02722, EC 4.2.1.20). Catalysed by tryptophan synthase alpha chain: SAMSHR1132_12160; tryptophan synthase beta chain: SAMSHR1132_12150.

Reaction sequence 6:
1. D-Fructose 6-phosphate + D-Glyceraldehyde 3-phosphate <=> D-Erythrose 4-phosphate + D-Xylulose 5-phosphate (R01067, EC 2.2.1.1). Catalysed by transketolase: SAMSHR1132_11870.
2. D-Erythrose 4-phosphate + D-Fructose 6-phosphate <=> Sedoheptulose 7-phosphate + D-Glyceraldehyde 3-phosphate. Sedoheptulose 7-phosphate + D-Glyceraldehyde 3-phosphate <=> D-Erythrose 4-phosphate + D-Fructose 6-phosphate (R08575, EC 2.2.1.2). Catalysed by transaldolase: SAMSHR1132_16290.
3. Sedoheptulose 7-phosphate + D-Glyceraldehyde 3-phosphate <=> D-Ribose 5-phosphate + D-Xylulose 5-phosphate (R01641, EC 2.2.1.1). Catalysed by transketolase: SAMSHR1132_11870.
4. D-Xylulose 5-phosphate <=> D-Ribulose 5-phosphate. D-Ribulose 5-phosphate <=> D-Xylulose 5-phosphate (R01529, EC 5.1.3.1). Catalysed by ribulose-phosphate 3-epimerase: SAMSHR1132_10630.
5. D-Ribulose 5-phosphate <=> D-Ribose 5-phosphate. D-Ribose 5-phosphate <=> D-Ribulose 5-phosphate (R01056, EC 5.3.1.6). Catalysed by ribose 5-phosphate isomerase A: SAMSHR1132_21610.

Reaction sequence 7:
1. D-Ribulose 5-phosphate + Formaldehyde <=> D-arabino-Hex-3-ulose 6-phosphate (R05338, EC 4.1.2.43). Catalysed by 3-hexulose-6-phosphate synthase: SAMSHR1132_05140.
2. D-arabino-Hex-3-ulose 6-phosphate <=> D-Fructose 6-phosphate (R05339, EC 5.3.1.27). Catalysed by 6-phospho-3-hexuloisomerase: SAMSHR1132_05150.
3. D-Fructose 6-phosphate <=> D-Fructose 1,6-bisphosphate. ATP + D-Fructose 6-phosphate <=> ADP + D-Fructose 1,6-bisphosphate (R00756, EC 2.7.1.11). Catalysed by 6-phosphofructokinase 1: SAMSHR1132_15490.
4. D-Fructose 1,6-bisphosphate <=> D-Glyceraldehyde 3-phosphate. D-Fructose 1,6-bisphosphate <=> Glycerone phosphate + D-Glyceraldehyde 3-phosphate (R01068, EC 4.1.2.13). Catalysed by fructose-bisphosphate aldolase, class I: SAMSHR1132_24210; fructose-bisphosphate aldolase, class II: SAMSHR1132_19480.

Reaction sequence 8:
1. Oxaloacetate + Acetyl-CoA => Citrate. Citrate + CoA <=> Acetyl-CoA + H2O + Oxaloacetate (R00351, EC 2.3.3.1). Catalysed by citrate synthase: SAMSHR1132_15460.
2. Citrate => Isocitrate. Citrate <=> cis-Aconitate + H2O (R01325, EC 4.2.1.3). Catalysed by aconitate hydratase: SAMSHR1132_11940. Then: Isocitrate <=> cis-Aconitate + H2O (R01900, EC 4.2.1.3). Catalysed by aconitate hydratase: SAMSHR1132_11940. Alternatively: Citrate <=> Isocitrate (R01324, EC 4.2.1.3). Catalysed by aconitate hydratase: SAMSHR1132_11940.
3. Isocitrate => 2-Oxoglutarate. Isocitrate + NADP+ <=> Oxalosuccinate + NADPH + H+ (R01899, EC 1.1.1.42). Catalysed by isocitrate dehydrogenase: SAMSHR1132_15450. Then: Oxalosuccinate <=> 2-Oxoglutarate + CO2 (R00268, EC 1.1.1.42). Catalysed by isocitrate dehydrogenase: SAMSHR1132_15450. Alternatively: Isocitrate + NADP+ <=> 2-Oxoglutarate + CO2 + NADPH + H+ (R00267, EC 1.1.1.42). Catalysed by isocitrate dehydrogenase: SAMSHR1132_15450.

Reaction sequence 9:
1. Carbamoyl phosphate + L-Ornithine => L-Citrulline. Carbamoyl phosphate + L-Ornithine <=> Orthophosphate + L-Citrulline (R01398, EC 2.1.3.3). Catalysed by ornithine carbamoyltransferase: SAMSHR1132_10100, SAMSHR1132_24580.
2. L-Citrulline + L-Aspartate => N-(L-Arginino)succinate. ATP + L-Citrulline + L-Aspartate <=> AMP + Diphosphate + N-(L-Arginino)succinate (R01954, EC 6.3.4.5). Catalysed by argininosuccinate synthase: SAMSHR1132_08130.
3. N-(L-Arginino)succinate => L-Arginine + Fumarate. N-(L-Arginino)succinate <=> Fumarate + L-Arginine (R01086, EC 4.3.2.1). Catalysed by argininosuccinate lyase: SAMSHR1132_08120.

Reaction sequence 10:
1. L-Serine => O-Acetyl-L-serine. L-Serine + Acetyl-CoA <=> O-Acetyl-L-serine + CoA (R00586, EC 2.3.1.30). Catalysed by serine O-acetyltransferase: SAMSHR1132_04730.
2. O-Acetyl-L-serine + Hydrogen sulfide => L-Cysteine. O-Acetyl-L-serine + Hydrogen sulfide <=> L-Cysteine + Acetate (R00897, EC 2.5.1.47). Catalysed by cysteine synthase: SAMSHR1132_04570.

Reaction sequence 11 (genes listed for only part of it):
1. L-Aspartate => 4-Phospho-L-aspartate. Reaction R00480 (SAMSHR1132_11720, SAMSHR1132_12340), as in step 1 of reaction sequence 2.
2. 4-Phospho-L-aspartate => L-Aspartate 4-semialdehyde. Reaction R02291 (SAMSHR1132_12350), as in step 2 of reaction sequence 2.
3. L-Aspartate 4-semialdehyde => (2S,4S)-4-Hydroxy-2,3,4,5-tetrahydrodipicolinate. L-Aspartate 4-semialdehyde + Pyruvate <=> (2S,4S)-4-Hydroxy-2,3,4,5-tetrahydrodipicolinate + H2O (R10147, EC 4.3.3.7). Catalysed by 4-hydroxy-tetrahydrodipicolinate synthase: SAMSHR1132_12360.
4. (2S,4S)-4-Hydroxy-2,3,4,5-tetrahydrodipicolinate => 2,3,4,5-Tetrahydrodipicolinate. 2,3,4,5-Tetrahydrodipicolinate + NAD+ + H2O <=> (2S,4S)-4-Hydroxy-2,3,4,5-tetrahydrodipicolinate + NADH + H+ (R04198, EC 1.17.1.8). Catalysed by 4-hydroxy-tetrahydrodipicolinate reductase: SAMSHR1132_12370. Alternatively: 2,3,4,5-Tetrahydrodipicolinate + NADP+ + H2O <=> (2S,4S)-4-Hydroxy-2,3,4,5-tetrahydrodipicolinate + NADPH + H+ (R04199, EC 1.17.1.8). Catalysed by 4-hydroxy-tetrahydrodipicolinate reductase: SAMSHR1132_12370.
5. 2,3,4,5-Tetrahydrodipicolinate => N-Acetyl-L-2-amino-6-oxopimelate. 2,3,4,5-Tetrahydrodipicolinate + Acetyl-CoA + H2O <=> N-Acetyl-L-2-amino-6-oxopimelate + CoA (R04364, EC 2.3.1.89). Catalysed by tetrahydrodipicolinate N-acetyltransferase: SAMSHR1132_12380.
6. N-Acetyl-L-2-amino-6-oxopimelate => N6-Acetyl-LL-2,6-diaminoheptanedioate. N6-Acetyl-LL-2,6-diaminoheptanedioate + 2-Oxoglutarate <=> N-Acetyl-L-2-amino-6-oxopimelate + L-Glutamate (R04467, EC 2.6.1.-). Catalysed by aminotransferase: SAMSHR1132_08980.
7. N6-Acetyl-LL-2,6-diaminoheptanedioate => LL-2,6-Diaminoheptanedioate. Reaction R02733. No gene is listed for this step.
8. LL-2,6-Diaminoheptanedioate => meso-2,6-Diaminoheptanedioate. Reaction R02735. No gene is listed for this step.
9. meso-2,6-Diaminoheptanedioate => L-Lysine. meso-2,6-Diaminoheptanedioate <=> L-Lysine + CO2 (R00451, EC 4.1.1.20). Catalysed by diaminopimelate decarboxylase: SAMSHR1132_12410.

Reaction sequence 12 (genes listed for only part of it):
1. 5-Phospho-alpha-D-ribose 1-diphosphate => 1-(5-Phospho-D-ribosyl)-ATP. 1-(5-Phospho-D-ribosyl)-ATP + Diphosphate <=> ATP + 5-Phospho-alpha-D-ribose 1-diphosphate (R01071, EC 2.4.2.17). Catalysed by ATP phosphoribosyltransferase: SAMSHR1132_25060.
2. 1-(5-Phospho-D-ribosyl)-ATP => Phosphoribosyl-AMP. 1-(5-Phospho-D-ribosyl)-ATP + H2O <=> Phosphoribosyl-AMP + Diphosphate (R04035, EC 3.6.1.31). Catalysed by phosphoribosyl-AMP cyclohydrolase / phosphoribosyl-ATP pyrophosphohydrolase: SAMSHR1132_24990.
3. Phosphoribosyl-AMP => 5-(5-Phospho-D-ribosylaminoformimino)-1-(5-phosphoribosyl)-imidazole-4-carboxamide. Phosphoribosyl-AMP + H2O <=> 5-(5-Phospho-D-ribosylaminoformimino)-1-(5-phosphoribosyl)-imidazole-4-carboxamide (R04037, EC 3.5.4.19). Catalysed by phosphoribosyl-AMP cyclohydrolase / phosphoribosyl-ATP pyrophosphohydrolase: SAMSHR1132_24990.
4. 5-(5-Phospho-D-ribosylaminoformimino)-1-(5-phosphoribosyl)-imidazole-4-carboxamide <=> N-(5'-Phospho-D-1'-ribulosylformimino)-5-amino-1-(5''-phospho-D-ribosyl)-4-imidazolecarboxamide (R04640, EC 5.3.1.16). Catalysed by phosphoribosylformimino-5-aminoimidazole carboxamide ribotide isomerase: SAMSHR1132_25010.
5. N-(5'-Phospho-D-1'-ribulosylformimino)-5-amino-1-(5''-phospho-D-ribosyl)-4-imidazolecarboxamide => D-erythro-1-(Imidazol-4-yl)glycerol 3-phosphate. N-(5'-Phospho-D-1'-ribulosylformimino)-5-amino-1-(5''-phospho-D-ribosyl)-4-imidazolecarboxamide + L-Glutamine <=> D-erythro-1-(Imidazol-4-yl)glycerol 3-phosphate + 1-(5'-Phosphoribosyl)-5-amino-4-imidazolecarboxamide + L-Glutamate (R04558, EC 4.3.2.10). Catalysed by imidazole glycerol-phosphate synthase subunit HisF: SAMSHR1132_25000; imidazole glycerol-phosphate synthase subunit HisH: SAMSHR1132_25020.
6. D-erythro-1-(Imidazol-4-yl)glycerol 3-phosphate => 3-(Imidazol-4-yl)-2-oxopropyl phosphate. D-erythro-1-(Imidazol-4-yl)glycerol 3-phosphate <=> 3-(Imidazol-4-yl)-2-oxopropyl phosphate + H2O (R03457, EC 4.2.1.19). Catalysed by imidazoleglycerol-phosphate dehydratase: SAMSHR1132_25030.
7. 3-(Imidazol-4-yl)-2-oxopropyl phosphate => L-Histidinol phosphate. L-Histidinol phosphate + 2-Oxoglutarate <=> 3-(Imidazol-4-yl)-2-oxopropyl phosphate + L-Glutamate (R03243, EC 2.6.1.9). Catalysed by histidinol-phosphate aminotransferase: SAMSHR1132_06690, SAMSHR1132_25040.
8. L-Histidinol phosphate => L-Histidinol. Reaction R03013. No gene is listed for this step.
9. L-Histidinol => L-Histidinal. L-Histidinol + NAD+ <=> L-Histidinal + NADH + H+ (R03012, EC 1.1.1.23). Catalysed by histidinol dehydrogenase: SAMSHR1132_25050.
10. L-Histidinal => L-Histidine. L-Histidinal + H2O + NAD+ <=> L-Histidine + NADH + H+ (R01163, EC 1.1.1.23). Catalysed by histidinol dehydrogenase: SAMSHR1132_25050.

Reaction sequence 13 (genes listed for only part of it):
1. L-Methionine => S-Adenosyl-L-methionine. Orthophosphate + Diphosphate + S-Adenosyl-L-methionine <=> ATP + L-Methionine + H2O (R00177, EC 2.5.1.6). Catalysed by S-adenosylmethionine synthetase: SAMSHR1132_16350.
2. S-Adenosyl-L-methionine => S-Adenosyl-L-homocysteine. Reaction R10404. No gene is listed for this step.
3. S-Adenosyl-L-homocysteine => S-Ribosyl-L-homocysteine. S-Adenosyl-L-homocysteine + H2O <=> S-Ribosyl-L-homocysteine + Adenine (R00194, EC 3.2.2.9). Catalysed by adenosylhomocysteine nucleosidase: SAMSHR1132_14380.
4. S-Ribosyl-L-homocysteine => L-Homocysteine. S-Ribosyl-L-homocysteine <=> (S)-4,5-Dihydroxypentane-2,3-dione + L-Homocysteine (R01291, EC 4.4.1.21). Catalysed by S-ribosylhomocysteine lyase: SAMSHR1132_19570.
5. L-Homocysteine => L-Cystathionine. O-Acetyl-L-serine + L-Homocysteine <=> L-Cystathionine + Acetate (R10305, EC 2.5.1.134). Catalysed by cystathionine beta-synthase (O-acetyl-L-serine): SAMSHR1132_04040.
6. L-Cystathionine => L-Cysteine. L-Cystathionine + H2O <=> L-Cysteine + Ammonia + 2-Oxobutanoate (R01001, EC 4.4.1.1). Catalysed by cystathionine gamma-lyase / homocysteine desulfhydrase: SAMSHR1132_04050.

Reaction sequence 14 (genes listed for only part of it):
1. L-Glutamate => N-Acetyl-L-glutamate. Acetyl-CoA + L-Glutamate <=> CoA + N-Acetyl-L-glutamate (R00259, EC 2.3.1.1). Catalysed by glutamate N-acetyltransferase / amino-acid N-acetyltransferase: SAMSHR1132_01560.
2. N-Acetyl-L-glutamate => N-Acetyl-L-glutamate 5-phosphate. ATP + N-Acetyl-L-glutamate <=> ADP + N-Acetyl-L-glutamate 5-phosphate (R02649, EC 2.7.2.8). Catalysed by acetylglutamate kinase: SAMSHR1132_01550.
3. N-Acetyl-L-glutamate 5-phosphate => N-Acetyl-L-glutamate 5-semialdehyde. N-Acetyl-L-glutamate 5-semialdehyde + Orthophosphate + NADP+ <=> N-Acetyl-L-glutamate 5-phosphate + NADPH + H+ (R03443, EC 1.2.1.38). Catalysed by N-acetyl-gamma-glutamyl-phosphate reductase: SAMSHR1132_01570.
4. N-Acetyl-L-glutamate 5-semialdehyde => N-Acetylornithine. Reaction R02283. No gene is listed for this step.
5. N-Acetylornithine => L-Ornithine. N-Acetylornithine + L-Glutamate <=> L-Ornithine + N-Acetyl-L-glutamate (R02282, EC 2.3.1.35). Catalysed by glutamate N-acetyltransferase / amino-acid N-acetyltransferase: SAMSHR1132_01560.

Reaction sequence 15:
1. Chorismate <=> Prephenate (R01715, EC 5.4.99.5). Catalysed by chorismate mutase: SAMSHR1132_14790; 3-deoxy-7-phosphoheptulonate synthase / chorismate mutase: SAMSHR1132_15870.
2. Prephenate => Phenylpyruvate. Prephenate <=> Phenylpyruvate + H2O + CO2 (R01373, EC 4.2.1.51). Catalysed by prephenate dehydratase: SAMSHR1132_17600.
3. Phenylpyruvate => L-Phenylalanine. L-Phenylalanine + 2-Oxoglutarate <=> Phenylpyruvate + L-Glutamate (R00694, EC 2.6.1.9). Catalysed by histidinol-phosphate aminotransferase: SAMSHR1132_06690, SAMSHR1132_25040.

Reaction sequence 16:
1. Chorismate => Prephenate. Reaction R01715 (SAMSHR1132_14790, SAMSHR1132_15870), as in step 1 of reaction sequence 15.
2. Prephenate => 3-(4-Hydroxyphenyl)pyruvate. Prephenate + NAD+ <=> 3-(4-Hydroxyphenyl)pyruvate + CO2 + NADH + H+ (R01728, EC 1.3.1.12). Catalysed by prephenate dehydrogenase: SAMSHR1132_12080.
3. 3-(4-Hydroxyphenyl)pyruvate => L-Tyrosine. L-Tyrosine + 2-Oxoglutarate <=> 3-(4-Hydroxyphenyl)pyruvate + L-Glutamate (R00734, EC 2.6.1.9). Catalysed by histidinol-phosphate aminotransferase: SAMSHR1132_06690, SAMSHR1132_25040.

Reaction sequence 17 (genes listed for only part of it):
1. Pyruvate => (R)-2-Methylmalate. Reaction R07399. No gene is listed for this step.
2. (R)-2-Methylmalate => 2-Methylmaleate. (R)-2-Methylmalate <=> 2-Methylmaleate + H2O (R03896, EC 4.2.1.35). Catalysed by 3-isopropylmalate/(R)-2-methylmalate dehydratase large subunit: leuC (SAMSHR1132_18810); 3-isopropylmalate/(R)-2-methylmalate dehydratase small subunit: SAMSHR1132_18830.
3. 2-Methylmaleate => D-erythro-3-Methylmalate. 2-Methylmaleate + H2O <=> D-erythro-3-Methylmalate (R03898, EC 4.2.1.35). Catalysed by 3-isopropylmalate/(R)-2-methylmalate dehydratase large subunit: leuC; 3-isopropylmalate/(R)-2-methylmalate dehydratase small subunit: SAMSHR1132_18830.
4. D-erythro-3-Methylmalate => 2-Oxobutanoate. 2-Oxobutanoate + CO2 + NADH + H+ <=> D-erythro-3-Methylmalate + NAD+ (R00994, EC 1.1.1.85). Catalysed by 3-isopropylmalate dehydrogenase: SAMSHR1132_18800.

Further reactions:
  N-Succinyl-LL-2,6-diaminoheptanedioate => LL-2,6-Diaminoheptanedioate. N-Succinyl-LL-2,6-diaminoheptanedioate + H2O <=> Succinate + LL-2,6-Diaminoheptanedioate (R02734, EC 3.5.1.18). Catalysed by succinyl-diaminopimelate desuccinylase: SAMSHR1132_16010, SAMSHR1132_18490.
  L-Threonine => 2-Oxobutanoate. L-Threonine <=> 2-Oxobutanoate + Ammonia (R00996, EC 4.3.1.19). Catalysed by threonine dehydratase: SAMSHR1132_12790, SAMSHR1132_18840.
  L-Arginine => L-Ornithine + Urea. L-Arginine + H2O <=> L-Ornithine + Urea (R00551, EC 3.5.3.1). Catalysed by arginase: SAMSHR1132_19960.
  O-Phospho-L-homoserine => L-Threonine. O-Phospho-L-homoserine + H2O <=> L-Threonine + Orthophosphate (R01466, EC 4.2.3.1). Catalysed by threonine synthase: SAMSHR1132_11740.
  (S)-1-Pyrroline-5-carboxylate => L-Proline. L-Proline + NADP+ <=> (S)-1-Pyrroline-5-carboxylate + NADPH + H+ (R01251, EC 1.5.1.2). Catalysed by pyrroline-5-carboxylate reductase: SAMSHR1132_13420.
  3-Phospho-D-glycerate <=> 3-Phosphonooxypyruvate. 3-Phospho-D-glycerate + NAD+ <=> 3-Phosphonooxypyruvate + NADH + H+ (R01513, EC 1.1.1.95). Catalysed by D-3-phosphoglycerate dehydrogenase / 2-oxoglutarate reductase: SAMSHR1132_15740.
  L-Arogenate => L-Phenylalanine. L-Arogenate <=> L-Phenylalanine + H2O + CO2 (R00691, EC 4.2.1.51). Catalysed by prephenate dehydratase: SAMSHR1132_17600.
  D-Ribose 5-phosphate => 5-Phospho-alpha-D-ribose 1-diphosphate. ATP + D-Ribose 5-phosphate <=> AMP + 5-Phospho-alpha-D-ribose 1-diphosphate (R01049, EC 2.7.6.1). Catalysed by ribose-phosphate pyrophosphokinase: SAMSHR1132_04440.
  Pyruvate => Oxaloacetate. ATP + Pyruvate + HCO3- <=> ADP + Orthophosphate + Oxaloacetate (R00344, EC 6.4.1.1). Catalysed by pyruvate carboxylase: SAMSHR1132_09610.
  3-Methyl-2-oxobutanoic acid => alpha-Isopropylmalate. alpha-Isopropylmalate + CoA <=> Acetyl-CoA + 3-Methyl-2-oxobutanoic acid + H2O (R01213, EC 2.3.3.13). Catalysed by 2-isopropylmalate synthase: SAMSHR1132_18790.
  alpha-Isopropylmalate => (2R,3S)-3-Isopropylmalate. (2R,3S)-3-Isopropylmalate <=> alpha-Isopropylmalate (R10170, EC 4.2.1.33). Catalysed by 3-isopropylmalate/(R)-2-methylmalate dehydratase large subunit: leuC; 3-isopropylmalate/(R)-2-methylmalate dehydratase small subunit: SAMSHR1132_18830.
  (2R,3S)-3-Isopropylmalate => 4-Methyl-2-oxopentanoate. (2R,3S)-3-Isopropylmalate + NAD+ <=> 4-Methyl-2-oxopentanoate + CO2 + NADH + H+ (R10052, EC 1.1.1.85). Catalysed by 3-isopropylmalate dehydrogenase: SAMSHR1132_18800.
  L-Glutamate => L-Glutamine. ATP + L-Glutamate + Ammonia <=> ADP + Orthophosphate + L-Glutamine (R00253, EC 6.3.1.2). Catalysed by glutamine synthetase: SAMSHR1132_11510.
  L-Glutamine => L-Glutamate. 2 L-Glutamate + NADP+ <=> L-Glutamine + 2-Oxoglutarate + NADPH + H+ (R00114, EC 1.4.1.13). Catalysed by glutamate synthase (NADPH) large chain: SAMSHR1132_04160; glutamate synthase (NADPH) small chain: SAMSHR1132_04170.
  L-Threonine <=> Glycine. L-Threonine <=> Glycine + Acetaldehyde (R00751, EC 4.1.2.48). Catalysed by threonine aldolase: SAMSHR1132_11610.
  Glycine <=> L-Serine. 5,10-Methylenetetrahydrofolate + Glycine + H2O <=> Tetrahydrofolate + L-Serine (R00945, EC 2.1.2.1). Catalysed by glycine hydroxymethyltransferase: SAMSHR1132_19360.
  L-Serine => Pyruvate. L-Serine <=> Pyruvate + Ammonia (R00220, EC 4.3.1.17, 4.3.1.19). Catalysed by L-serine dehydratase: SAMSHR1132_23500, SAMSHR1132_23510; threonine dehydratase: SAMSHR1132_12790, SAMSHR1132_18840.
  (S)-1-Pyrroline-5-carboxylate => L-Proline. L-Proline + NAD+ <=> (S)-1-Pyrroline-5-carboxylate + NADH + H+ (R01248, EC 1.5.1.2). Catalysed by pyrroline-5-carboxylate reductase: SAMSHR1132_13420.
  O-Phospho-L-serine => L-Cysteine. O-Phospho-L-serine + Hydrogen sulfide <=> L-Cysteine + Orthophosphate (R07274, EC 2.5.1.47). Catalysed by cysteine synthase: SAMSHR1132_04570.
  L-Histidinol => L-Histidine. L-Histidinol + 2 NAD+ + H2O <=> L-Histidine + 2 NADH + 2 H+ (R01158, EC 1.1.1.23). Catalysed by histidinol dehydrogenase: SAMSHR1132_25050.
  L-Leucine <=> 4-Methyl-2-oxopentanoate. L-Leucine + 2-Oxoglutarate <=> 4-Methyl-2-oxopentanoate + L-Glutamate (R01090, EC 2.6.1.42). Catalysed by branched-chain amino acid aminotransferase: SAMSHR1132_04980.

This pathway is Biosynthesis of amino acids - Staphylococcus argenteus.
KEGG pathway suh01230
Class: Pathway map

This map presents a modular architecture of the biosynthesis pathways of twenty amino acids, which may be viewed as consisting of the core part and its extensions. The core part is the KEGG module for conversion of three-carbon compounds from glyceraldehyde-3P to pyruvate, together with the pathways around serine and glycine. This KEGG module is the most conserved one in the KEGG MODULE database and is found in almost all the completely sequenced genomes. The extensions are the pathways containing the reaction modules RM001, RM033, RM032, and RM002 for biosynthesis of branched-chain amino acids (left) and basic amino acids (bottom), and the pathways for biosynthesis of histidine and aromatic amino acids (top right). It is interesting to note that the so-called essential amino acids that cannot be synthesized in human and other organisms generally appear in these extensions. Furthermore, the bottom extension of basic amino acids appears to be most divergent containing multiple pathways for lysine biosynthesis and multiple gene sets for arginine biosynthesis.

Modules complete in this genome:
  Valine/isoleucine biosynthesis, pyruvate => valine / 2-oxobutanoate => isoleucine (M00019)
  Cysteine biosynthesis, serine => cysteine (M00021)
  Shikimate pathway, phosphoenolpyruvate + erythrose-4P => chorismate (M00022)
  Tryptophan biosynthesis, chorismate => tryptophan (M00023)
  Formaldehyde assimilation, ribulose monophosphate pathway (M00345)
  Citrate cycle, first carbon oxidation, oxaloacetate => 2-oxoglutarate (M00010)
  Glycolysis, core module involving three-carbon compounds (M00002)
  PRPP biosynthesis, ribose-5P => PRPP (M00005)
  Pentose phosphate pathway, non-oxidative phase, fructose-6P => ribose-5P (M00007)
  Methionine biosynthesis, aspartate => homoserine => methionine (M00017)
  Threonine biosynthesis, aspartate => homoserine => threonine (M00018)
  Isoleucine biosynthesis, threonine => 2-oxobutanoate => isoleucine (M00570)
  Pentose phosphate pathway, archaea, fructose-6P => ribose-5P (M00580)
  Leucine biosynthesis, 2-oxoisovalerate => 2-oxoisocaproate (M00432)
  Arginine biosynthesis, ornithine => arginine (M00844)
